# Bacterial secretion system - Blochmannia endosymbiont of Camponotus (Colobopsis) obliquus 757
KEGG pathway ben03070
Organism: Blochmannia endosymbiont of Camponotus (Colobopsis) obliquus 757 (Prokaryotes > Bacteria > Enterobacteria > Blochmanniella)
Genes are placed on KEGG's reference pathway by orthology. The organism may not use every step.
Class: Environmental Information Processing > Membrane transport

Gram-negative bacteria secrete a wide range of proteins whose functions include biogenesis of organelles, such as pilli and flagella, nutrient acquisition, virulence, and efflux of drugs and other toxins. Six distinct secretion systems have been shown to mediate protein export through the inner and outer membranes of Gram-negative bacteria. These pathways are highly conserved throughout the Gram-negative bacterial species. In Gram-positive bacteria, secreted proteins are commonly translocated across the single membrane by the Sec pathway or the two-arginine (Tat) pathway.

Genes
- secE (BOBLI757_570): Preprotein translocase subunit SecE [K03073]
- secG (BOBLI757_100): Protein-export membrane protein SecG [K03075]
- secY (BOBLI757_212): Protein translocase subunit SecY [K03076]
- yajC (BOBLI757_231): membrane protein [K03210]
- yidCD (BOBLI757_012): inner membrane protein [K03217]
- secA (BOBLI757_148): Protein translocase subunit SecA [K03070; EC 7.4.2.8]
- ftsY (BOBLI757_639): Signal recognition particle receptor FtsY [K03110]
- secB (BOBLI757_614): Protein-export protein SecB [K03071]
- ffh (BOBLI757_173): signal recognition particle protein [K03106; EC 3.6.5.4]
